One subsystem of Path2Models BMID000000141947, a genome-scale metabolic model of Nocardiopsis dassonvillei (strain ATCC 23218 / DSM 43111 / IMRU 509 / JCM 7437 / NCTC 10488): 22 reactions and 26 genes.
The model assigns no subsystems; reactions are grouped by the KEGG pathway of their KEGG reaction, so a group may be only a fragment of its pathway. Arrows are two-way because the pipeline did not curate directions.

reaction | equation | compartment | EC | gene rule | PMID
10-Formyltetrahydrofolate:L-methionyl-tRNA N-formyltransferase | (6S)-5,6,7,8-tetrahydrofolate + N-formylmethionyl-tRNA(fMet) ⇌ 10-formyltetrahydrofolate(2-) + Met-tRNA(Met) | intracellular | 2.1.2.9 | Ndas_0854 or Ndas_1182 | -
L-Methionine:tRNAMet ligase (AMP-forming) | H(+) + diphosphate(3-) + AMP + Met-tRNA(Met) ⇌ ATP + L-methionine zwitterion + tRNA(Met) | intracellular | 6.1.1.10 | Ndas_4070 | -
L-Cysteine:tRNA(Cys) ligase (AMP-forming) | H(+) + ATP + L-cysteine zwitterion + tRNA(Cys) ⇌ diphosphate(3-) + AMP + L-cysteinyl-tRNA(Cys) | intracellular | 6.1.1.16 | Ndas_4314 | -
L-glutamate:tRNA(Glu) ligase (AMP-forming) | ATP + L-glutamate + tRNA(Glu) ⇌ diphosphate(3-) + AMP + L-glutamyl-tRNA(Glu) | intracellular | 6.1.1.17, 6.1.1.24 | Ndas_0181 | -
Glu-tRNA(Gln):L-glutamine amido-ligase(ADP-forming) | H2O + ATP + L-glutamine zwitterion + L-glutamyl-tRNA(Glu) ⇌ 2 H(+) + ADP + L-glutamate + Gln-tRNA(Gln) + phosphate | intracellular | 6.3.5.7 | Ndas_0162 or Ndas_0163 or Ndas_0169 or Ndas_4750 | -
Asp-tRNA(Asn):L-glutamine amido-ligase (ADP-forming) | H2O + ATP + L-glutamine zwitterion + L-aspartyl-tRNA(Asn) ⇌ 2 H(+) + ADP + L-glutamate + Asn-tRNA(Asn) + phosphate | intracellular | 6.3.5.6 | Ndas_0162 or Ndas_0163 or Ndas_0169 or Ndas_4750 | -
L-Isoleucine:tRNA(Ile) ligase (AMP-forming) | H(+) + diphosphate(3-) + AMP + L-isoleucyl-tRNA(Ile) ⇌ L-isoleucine zwitterion + ATP + tRNA(Ile) | intracellular | 6.1.1.5 | Ndas_0907 | -
L-Histidine:tRNA(His) ligase (AMP-forming) | H(+) + diphosphate(3-) + AMP + L-histidyl-tRNA(His) ⇌ L-histidine zwitterion + ATP + tRNA(His) | intracellular | 6.1.1.21 | Ndas_3608 | -
L-Phenylalanine:tRNA(Ala) ligase (AMP-forming) | H(+) + diphosphate(3-) + AMP + L-phenylalanyl-tRNA(Phe) ⇌ ATP + tRNA(Phe) + L-phenylalanine | intracellular | 6.1.1.20 | Ndas_3065 or Ndas_3066 | -
L-Arginine:tRNA(Arg) ligase (AMP-forming) | 2 H(+) + diphosphate(3-) + AMP + Arg-tRNA(Arg) ⇌ ATP + L-argininium(1+) + tRNA(Arg) | intracellular | 6.1.1.19 | Ndas_0316 or Ndas_4156 | -
glycine:tRNA(Gly) ligase (AMP-forming) | H(+) + diphosphate(3-) + AMP + glycyl-tRNA(Gly) ⇌ glycine + ATP + tRNA(Gly) | intracellular | 6.1.1.14 | Ndas_0740 | -
L-Aspartate:tRNA(Asp) ligase (AMP-forming) | ATP + L-aspartate(1-) + tRNA(Asp) ⇌ diphosphate(3-) + AMP + L-aspartyl-tRNA(Asn) | intracellular | 6.1.1.12, 6.1.1.23 | Ndas_3090 | -
L-Serine:tRNA(Ser) ligase (AMP-forming) | H(+) + diphosphate(3-) + AMP + L-seryl-tRNA(Ser) ⇌ ATP + L-serine + tRNA(Ser) | intracellular | 6.1.1.11 | Ndas_5272 | -
L-serine:tRNASec ligase (AMP-forming) | H(+) + ATP + L-serine + tRNA(Sec) ⇌ diphosphate(3-) + AMP + L-seryl-tRNA(Sec) | intracellular | 6.1.1.11 | Ndas_5272 | -
L-Valine:tRNAVal ligase (AMP-forming) | H(+) + diphosphate(3-) + AMP + L-valyl-tRNA(Val) ⇌ L-valine zwitterion + ATP + tRNA(Val) | intracellular | 6.1.1.9 | Ndas_2881 | -
L-Alanine:tRNA(Ala) ligase (AMP-forming) | H(+) + diphosphate(3-) + AMP + Ala-tRNA(Ala) ⇌ ATP + L-alanine zwitterion + tRNA(Ala) | intracellular | 6.1.1.7 | Ndas_3075 | -
L-Lysine:tRNALys ligase (AMP-forming) | H(+) + ATP + L-lysinium(1+) + MNXM95609 ⇌ diphosphate(3-) + AMP + L-lysyl-tRNA(Lys) | intracellular | 6.1.1.6 | Ndas_4987 | -
L-Leucine:tRNA(Leu) ligase (AMP-forming) | H(+) + diphosphate(3-) + AMP + Leu-tRNA(Leu) ⇌ L-leucine zwitterion + ATP + tRNA(Leu) | intracellular | 6.1.1.4 | Ndas_3332 | -
L-Threonine:tRNA(Thr) ligase (AMP-forming) | H(+) + diphosphate(3-) + AMP + L-threonyl-tRNA(Thr) ⇌ L-threonine zwitterion + ATP + tRNA(Thr) | intracellular | 6.1.1.3 | Ndas_3269 | -
L-Tryptophan -tRNA(Trp) ligase (AMP-forming) | H(+) + diphosphate(3-) + AMP + L-tryptophyl-tRNA(Trp) ⇌ ATP + tRNA(Trp) + L-tryptophan zwitterion | intracellular | 6.1.1.2 | Ndas_0378 | -
L-Tyrosine:tRNA(Tyr) ligase (AMP-forming) | H(+) + diphosphate(3-) + AMP + L-tyrosyl-tRNA(Tyr) ⇌ ATP + L-tyrosine zwitterion + tRNA(Tyr) | intracellular | 6.1.1.1 | Ndas_3040 | -
L-proline:tRNA(Pro) ligase (AMP-forming) | H(+) + diphosphate(3-) + AMP + L-prolyl-tRNA(Pro) ⇌ L-proline + ATP + tRNA(Pro) | intracellular | 6.1.1.15 | Ndas_3598 | -

Genes: Ndas_0854, Ndas_1182, Ndas_0181, Ndas_0907, Ndas_3608, Ndas_3065, Ndas_3066, Ndas_0316, Ndas_4156, Ndas_4314, Ndas_0740, Ndas_3090, Ndas_5272, Ndas_4070, Ndas_2881, Ndas_3075, Ndas_4987, Ndas_3332, Ndas_3269, Ndas_0378, Ndas_3040, Ndas_3598, Ndas_0162, Ndas_0163, Ndas_0169, Ndas_4750

Subsystem: Aminoacyl-tRNA biosynthesis